Path2Models BMID000000141125: Glyoxylate and dicarboxylate metabolism
Organism: Haliscomenobacter hydrossis (strain ATCC 27775 / DSM 1100 / LMG 10767 / O)
31 reactions and 43 genes.
The model assigns no subsystems; reactions are grouped by the KEGG pathway of their KEGG reaction, so a group may be only a fragment of its pathway. Arrows are two-way because the pipeline did not curate directions.

1. isocitrate hydro-lyase (cis-aconitate-forming), EC 4.2.1.3
   H2O + cis-aconitate(3-) <-> isocitrate(3-)  (intracellular)
   Genes: Halhy_2507

2. citrate hydro-lyase (cis-aconitate-forming), EC 4.2.1.3, 4.2.1.4
   H2O + cis-aconitate(3-) <-> citrate  (intracellular)
   Genes: Halhy_2507 or MetaCyc_GI21_2527_MONOMER

3. acetyl-CoA:oxaloacetate C-acetyltransferase (thioester-hydrolysing), EC 2.3.3.1, 2.3.3.3, 4.1.3.7
   H2O + acetyl-CoA(4-) + oxaloacetate <-> H(+) + CoA + citrate  (intracellular)
   Genes: Halhy_1999 or MetaCyc_GI21_2016_MONOMER

4. Acetyl-CoA:acetyl-CoA C-acetyltransferase, EC 2.3.1.16, 2.3.1.9
   CoA + acetoacetyl-CoA(4-) <-> 2 acetyl-CoA(4-)  (intracellular)
   Genes: Halhy_0418 or Halhy_1361

5. L-Glutamate:ammonia ligase (ADP-forming), EC 6.3.1.2
   H(+) + L-glutamine zwitterion + ADP + phosphate <-> NH4(+) + ATP + L-glutamate  (intracellular)
   Genes: Halhy_0403 or Halhy_4849 or MetaCyc_GI21_409_MONOMER or MetaCyc_GI21_4895_MONOMER

6. L-glutamate:ferredoxin oxidoreductase (transaminating), EC 1.4.7.1
   2 H(+) + 2 reduced ferredoxin + 2-oxoglutarate + L-glutamine zwitterion <-> 2 oxidized ferredoxin + 2 L-glutamate  (intracellular)
   Genes: MetaCyc_GI21_1195_MONOMER

7. glycine synthase, EC 1.4.4.2, 1.8.1.4, 2.1.2.10
   glycine + (6S)-5,6,7,8-tetrahydrofolate + NAD(+) <-> NADH(2-) + CO(2) + NH4(+) + (6R)-5,10-methylenetetrahydrofolate  (intracellular)
   Genes: Halhy_2000 or Halhy_3617 or MetaCyc_GI21_426_MONOMER

8. Formate:NAD+ oxidoreductase, EC 1.2.1.2
   formate + NAD(+) <-> NADH(2-) + CO(2)  (intracellular)
   Genes: Halhy_5329 or MetaCyc_GI21_5378_MONOMER

9. Formate:ferricytochrome-b1 oxidoreductase, EC 1.2.2.1
   H(+) + CO(2) + ferrocytochrome b1 <-> formate + ferricytochrome b1  (intracellular)
   Genes: MetaCyc_GI21_5378_MONOMER

10. 10-Formyltetrahydrofolate amidohydrolase, EC 3.5.1.10
   H2O + 10-formyltetrahydrofolate(2-) <-> H(+) + formate + (6S)-5,6,7,8-tetrahydrofolate  (intracellular)
   Genes: Halhy_4341 or MetaCyc_GI21_4378_MONOMER

11. 5,10-Methylenetetrahydrofolate:glycine hydroxymethyltransferase, EC 2.1.2.1
   (6R)-5,10-methylenetetrahydrofolate + H2O + glycine <-> L-serine + (6S)-5,6,7,8-tetrahydrofolate  (intracellular)
   Genes: Halhy_2715 or Halhy_3617 or MetaCyc_GI21_2737_MONOMER

12. L-Serine:glyoxylate aminotransferase, EC 2.6.1.45
   L-serine + glyoxylate <-> glycine + 3-hydroxypyruvate  (intracellular)
   Genes: Halhy_2715

13. D-Glycerate:NAD+ 2-oxidoreductase, EC 1.1.1.26, 1.1.1.29, 1.1.1.79, 1.1.1.81
   H(+) + NADH(2-) + 3-hydroxypyruvate <-> D-glycerate + NAD(+)  (intracellular)
   Genes: Halhy_6218

14. ATP:(R)-glycerate 3-phosphotransferase, EC 2.7.1.31
   H(+) + 3-phospho-D-glycerate + ADP <-> D-glycerate + ATP  (intracellular)
   Genes: Halhy_0386 or MetaCyc_GI21_392_MONOMER

15. (R)-Glycerate:NAD+ oxidoreductase, EC 1.1.1.-, 1.1.1.60
   H(+) + NADH(2-) + 2-hydroxy-3-oxopropanoate <-> D-glycerate + NAD(+)  (intracellular)
   Genes: Halhy_2277

16. (R)-Glycerate:NADP+ oxidoreductase, EC 1.1.1.60
   H(+) + 2-hydroxy-3-oxopropanoate + NADPH <-> D-glycerate + NADP(+)  (intracellular)
   Genes: Halhy_2277 or MetaCyc_GI21_2296_MONOMER

17. D-Glycerate:NADP+ 2-oxidoreductase, EC 1.1.1.79, 1.1.1.81, 1.1.1.92
   H(+) + 3-hydroxypyruvate + NADPH <-> D-glycerate + NADP(+)  (intracellular)
   Genes: Halhy_6218

18. glycolate:NADP+ oxidoreductase, EC 1.1.1.26, 1.1.1.79
   H(+) + NADPH + glyoxylate <-> glycolate + NADP(+)  (intracellular)
   Genes: Halhy_6218

19. Glycolate:NAD+ oxidoreductase, EC 1.1.1.26, 1.1.1.29, 1.1.1.79
   H(+) + NADH(2-) + glyoxylate <-> glycolate + NAD(+)  (intracellular)
   Genes: Halhy_6218

20. Glycolate:oxygen 2-oxidoreductase, EC 1.1.3.-, 1.1.3.15
   hydrogen peroxide + glyoxylate <-> glycolate + dioxygen  (intracellular)
   Genes: Halhy_6218

21. glycolate:acceptor 2-oxidoreductase, EC 1.1.99.14
   AH2 + glyoxylate <-> glycolate + an oxidized electron acceptor  (intracellular)
   Genes: Halhy_6218

22. hydrogen-peroxide:hydrogen-peroxide oxidoreductase, EC 1.11.1.21, 1.11.1.6
   2 H2O + dioxygen <-> 2 hydrogen peroxide  (intracellular)
   Genes: Halhy_5666 or MetaCyc_GI21_5144_MONOMER or MetaCyc_GI21_5715_MONOMER

23. D-Ribulose 1,5-bisphosphate oxygenase, EC 4.1.1.-, 4.1.1.39
   2 H(+) + 3-phospho-D-glycerate + 2-phosphonatoglycolate(3-) <-> D-ribulose 1,5-bisphosphate(4-) + dioxygen  (intracellular)
   Genes: Halhy_0012 or Halhy_1364

24. (S)-malate:NAD+ oxidoreductase, EC 1.1.1.299, 1.1.1.37, 1.1.1.38
   H(+) + NADH(2-) + oxaloacetate <-> NAD(+) + (S)-malate  (intracellular)
   Genes: Halhy_0859 or MetaCyc_GI21_870_MONOMER

25. hydroxypyruvate aldose-ketose-isomerase, EC 5.3.1.22
   3-hydroxypyruvate <-> 2-hydroxy-3-oxopropanoate  (intracellular)
   Genes: Halhy_2508 or Halhy_6136

26. (R)-Methylmalonyl-CoA CoA-carbonylmutase, EC 5.4.99.2
   succinyl-CoA(5-) <-> (R)-methylmalonyl-CoA(5-)  (intracellular)
   Genes: Halhy_1349 or Halhy_2347 or Halhy_3506

27. Methylmalonyl-CoA epimerase, EC 5.1.99.1
   (R)-methylmalonyl-CoA(5-) <-> (S)-methylmalonyl-CoA(5-)  (intracellular)
   Genes: Halhy_4164

28. Propanoyl-CoA:carbon-dioxide ligase (ADP-forming), EC 6.4.1.3
   H(+) + (S)-methylmalonyl-CoA(5-) + ADP + phosphate <-> ATP + bicarbonate + propionyl-CoA(4-)  (intracellular)
   Genes: Halhy_0185 or Halhy_0198

29. 4-hydroxy-2-oxoglutarate glyoxylate-lyase (pyruvate-forming), EC 4.1.1.3, 4.1.2.14, 4.1.3.16
   pyruvate + glyoxylate <-> 4-hydroxy-2-oxoglutarate(2-)  (intracellular)
   Genes: Halhy_4402

30. (3R)-3-Hydroxybutanoyl-CoA hydro-lyase, EC 1.1.1.36, 4.2.1.55
   H2O + crotonoyl-CoA(4-) <-> (R)-3-hydroxybutanoyl-CoA(4-)  (intracellular)
   Genes: Halhy_5145 or MetaCyc_GI21_5194_MONOMER

31. (2S)-ethylmalonyl-CoA epimerase, EC 5.1.99.1
   (2S)-ethylmalonyl-CoA <-> (S)-ethylmalonyl-CoA  (intracellular)
   Genes: Halhy_4164